# Cardiolipin Biosynthesis CL(18:1(9Z)/22:5(4Z,7Z,10Z,13Z,16Z)/18:4(6Z,9Z,12Z,15Z)/22:5(7Z,10Z,13Z,16Z,19Z)) (SMP0216000)

Organism: Homo sapiens
Category: Metabolite Pathway / Metabolic

## Summary
Cardiolipin (CL) is an important component of the inner mitochondrial membrane where it constitutes about 20% of the total lipid composition. It is essential for the optimal function of numerous enzymes that are involved in mitochondrial energy metabolism (Wikipedia). Cardiolipin biosynthesis occurs mainly in the mitochondria, but there also exists an alternative synthesis route for CDP-diacylglycerol that takes place in the endoplasmic reticulum. This second route may supplement this pathway. All membrane-localized enzymes are coloured dark green in the image. First, dihydroxyacetone phosphate (or glycerone phosphate) from glycolysis is used by the cytosolic enzyme glycerol-3-phosphate dehydrogenase [NAD(+)] to synthesize sn-glycerol 3-phosphate. Second, the mitochondrial outer membrane enzyme glycerol-3-phosphate acyltransferase esterifies an acyl-group to the sn-1 position of sn-glycerol 3-phosphate to form 1-acyl-sn-glycerol 3-phosphate (lysophosphatidic acid or LPA). Third, the enzyme 1-acyl-sn-glycerol-3-phosphate acyltransferase converts LPA into phosphatidic acid (PA or 1,2-diacyl-sn-glycerol 3-phosphate) by esterifying an acyl-group to the sn-2 position of the glycerol backbone. PA is then transferred to the inner mitochondrial membrane to continue cardiolipin synthesis. Fourth, magnesium-dependent phosphatidate cytidylyltransferase catalyzes the conversion of PA into CDP-diacylglycerol. Fifth, CDP-diacylglycerol--glycerol-3-phosphate 3-phosphatidyltransferase synthesizes phosphatidylglycerophosphate (PGP). Sixth, phosphatidylglycerophosphatase and protein-tyrosine phosphatase dephosphorylates PGP to form phosphatidylglycerol (PG). Last, cardiolipin synthase catalyzes the synthesis of cardiolipin by transferring a phosphatidyl group from a second CDP-diacylglycerol to PG. It requires a divalent metal cation cofactor.

## Reactions among these elements
1. Dihydroxyacetone phosphate + NADH => Glycerol 3-phosphate + NAD; catalyst: Glycerol-3-phosphate dehydrogenase [NAD(+)], cytoplasmic (GPD1)
2. Oleoyl-CoA + Glycerol 3-phosphate => Coenzyme A + LysoPA(18:1(9Z)/0:0); catalyst: Glycerol-3-phosphate acyltransferase (GPAM), glycerol-3-phosphate acyltransferase
3. LysoPA(18:1(9Z)/0:0) + Osbondoyl-CoA => PA(18:1(9Z)/22:5(4Z,7Z,10Z,13Z,16Z)) + Coenzyme A; catalyst: 1-Acyl-sn-glycerol-3-phosphate acyltransferase epsilon (AGPAT5)
4. Cytidine triphosphate + PA(18:1(9Z)/22:5(4Z,7Z,10Z,13Z,16Z)) => Pyrophosphate + CDP-DG(18:1(9Z)/22:5(4Z,7Z,10Z,13Z,16Z)); catalyst: Phosphatidate cytidylyltransferase 2 (CDS2)
5. CDP-DG(18:1(9Z)/22:5(4Z,7Z,10Z,13Z,16Z)) + Glycerol 3-phosphate => PGP(18:1(9Z)/22:5(4Z,7Z,10Z,13Z,16Z)) + Cytidine monophosphate; catalyst: CDP-diacylglycerol--glycerol-3-phosphate 3-phosphatidyltransferase, mitochondrial (PGS1)

## Proteins
Glycerol-3-phosphate dehydrogenase [NAD(+)], cytoplasmic (GPD1, P21695); 1-Acyl-sn-glycerol-3-phosphate acyltransferase epsilon (AGPAT5, Q9NUQ2); Phosphatidate cytidylyltransferase 2 (CDS2, O95674); CDP-diacylglycerol--glycerol-3-phosphate 3-phosphatidyltransferase, mitochondrial (PGS1, Q32NB8); Phosphatidylglycerophosphatase and protein-tyrosine phosphatase 1 (PTPMT1, Q8WUK0); Glycerol-3-phosphate acyltransferase

## Genes in the diagram
GPAM

## Metabolites
CDP-DG(18:1(9Z)/22:5(4Z,7Z,10Z,13Z,16Z)); Coenzyme A; Cytidine monophosphate; Cytidine triphosphate; Dihydroxyacetone phosphate; Glycerol 3-phosphate; Hydrogen Ion; LysoPA(18:1(9Z)/0:0); NAD; NADH; Oleoyl-CoA; Osbondoyl-CoA; PA(18:1(9Z)/22:5(4Z,7Z,10Z,13Z,16Z)); PG(16:0/16:0); PGP(18:1(9Z)/22:5(4Z,7Z,10Z,13Z,16Z)); Phosphate; Pyrophosphate; Water

## References
PMID 16678169, PMID 21173190, PMID 22409430, PMID 18238778, PMID 16460752, PMID 24549054, PMID 7772607, PMID 14702039, PMID 17974005